One subsystem of 1261058.4 (emmamglass/bacterialvaginosis_interactions), a genome-scale metabolic model of Gardnerella vaginalis JCP7276: 12 reactions and 10 genes.
The model file names no subsystems; reactions are grouped by the subsystem or pathway that their identifiers have in BiGG, VMH, KEGG or MetaCyc, so a group may be only a fragment of its pathway.
The model names genes by KEGG entries, such as frf:LO80_03075. These are probably homologs, not this organism's own genes.

1. Acetyl-Coa:Putrescine N-Acetyltransferase, EC 2.3.1.57
   Putrescine + Acetyl-CoA -> N-Acetylputrescine + CoA + H+  (cytosol)
   Genes: frf:LO80_03075

2. rxn05124, EC 1.4.3.-, 1.4.3.M3
   O2 + gamma-L-Glutamylputrescine + H2O -> gamma-glutamyl-gamma-butyraldehyde + NH3 + H2O2  (cytosol)
   Genes: bac:BamMC406_5161

3. L-Ornithine Ammonia-Lyase (Cyclizing; L-Proline-Forming), EC 4.3.1.12
   Ornithine -> L-Proline + NH3  (cytosol)
   Genes: car:cauri_1343

4. Proline Racemase, EC 5.1.1.4
   L-Proline -> D-Proline  (cytosol)
   Genes: hdi:HDIA_0807

5. 1-pyrroline-5-carboxylate reductase, EC 1.5.1.2
   NADP + L-Proline <-> 1-Pyrroline-5-carboxylate + NADPH + 2 H+  (cytosol)
   Genes: gvg:HMPREF0421_20704

6. 1-pyrroline-5-carboxylate reductase, EC 1.5.1.2
   NAD + L-Proline <-> NADH + 2 H+ + 1-Pyrroline-5-carboxylate  (cytosol)
   Genes: gvg:HMPREF0421_20704

7. 4-Guanidinobutanamide amidohydrolase, EC 3.5.1.4
   4-Guanidinobutanamide + H2O -> 4-Guanidinobutanoate + NH3  (cytosol)
   Genes: vei:Veis_0353 or lagg:B0E33_10030

8. Amino-Acid N-Acetyltransferase, EC 2.3.1.1
   Acetyl-CoA + L-Glutamate -> N-Acetyl-L-glutamate + CoA + H+  (cytosol)
   Genes: cig:E7741_00380

9. ATP-L-glutamate 5-phosphotransferase, EC 2.7.2.11
   ATP + L-Glutamate <-> L-Glutamyl 5-phosphate + ADP  (cytosol)
   Genes: gvg:HMPREF0421_20324

10. Glutamate-5-Semialdehyde Dehydrogenase, Glyoxysome, EC 1.2.1.41
   NADPH + H+ + L-Glutamyl 5-phosphate -> L-Glutamate5-semialdehyde + NADP + Phosphate  (cytosol)
   Genes: gvh:HMPREF9231_0705

11. HPROa, EC 1.5.1.2
   trans-4-Hydroxy-L-proline + NAD <-> 3-Hydroxy-L-1-pyrroline-5-carboxylate + NADH + 2 H+  (cytosol)
   Genes: gvg:HMPREF0421_20704

12. L-hydroxyproline dehydrogenase (NADP), EC 1.5.1.2
   NADP + trans-4-Hydroxy-L-proline <-> NADPH + 2 H+ + 3-Hydroxy-L-1-pyrroline-5-carboxylate  (cytosol)
   Genes: gvg:HMPREF0421_20704

Subsystem: Arginine and proline metabolism